1946064.0 (lanl/friendlyNets): Fatty acid biosynthesis
Organism: Atopobium sp. UBA1382
23 reactions and 7 genes.
The model file names no subsystems; reactions are grouped by the subsystem or pathway that their identifiers have in BiGG, VMH, KEGG or MetaCyc, so a group may be only a fragment of its pathway.

1. (3R)-3-Hydroxybutanoyl-[acyl-carrier-protein] hydro-lyase (rxn05334_c0), EC 2.3.1.85, 2.3.1.86, 4.2.1.58
   (R)-3-Hydroxyoctanoyl-[acyl-carrier protein] <=> (2E)-Octenoyl-[acp] + H2O  (cytosol)
   Genes: QUC03578.1

2. (3R)-3-Hydroxybutanoyl-[acyl-carrier-protein] hydro-lyase (rxn05329_c0), EC 4.2.1.58
   (R)-3-Hydroxybutanoyl-[acyl-carrier protein] <=> But-2-enoyl-[acyl-carrier protein] + H2O  (cytosol)
   Genes: QUC03578.1

3. (3R)-3-Hydroxypalmitoyl-[acyl-carrier-protein] hydro-lyase (rxn05335_c0), EC 2.3.1.85, 2.3.1.86, 4.2.1.59
   HMA <=> (2E)-Tetradecenoyl-[acp] + H2O  (cytosol)
   Genes: QUC03578.1

4. (3R)-3-Hydroxypalmitoyl-[acyl-carrier-protein]:NADP+ oxidoreductase (rxn05336_c0), EC 1.1.1.100, 2.3.1.85, 2.3.1.86
   R-3-hydroxypalmitoyl-acyl-carrierprotein- + NADP <=> 3-oxohexadecanoyl-acp + NADPH  (cytosol)
   Genes: QUC03575.1

5. (3R)-3-Hydroxydodecanoyl-[acyl-carrier-protein]:NADP+ oxidoreductase (rxn05340_c0), EC 1.1.1.100, 2.3.1.85, 2.3.1.86
   D-3-Hydroxydodecanoyl-[acp] + NADP <=> NADPH + 3-oxododecanoyl-acp  (cytosol)
   Genes: QUC03575.1

6. (3R)-3-Hydroxydecanoyl-[acyl-carrier-protein]:NADP+ oxidoreductase (rxn05338_c0), EC 1.1.1.100, 2.3.1.85, 2.3.1.86
   (R)-3-Hydroxydecanoyl-[acyl-carrier protein] + NADP <=> 3-oxodecanoyl-acp + NADPH + H+  (cytosol)
   Genes: QUC03575.1

7. (3R)-3-Hydroxyhexanoyl-[acyl-carrier-protein]:NADP+ oxidoreductase (rxn05337_c0), EC 1.1.1.100, 2.3.1.85, 2.3.1.86
   D-3-Hydroxyhexanoyl-[acp] + NADP <=> NADPH + 3-Oxohexanoyl-[acp]  (cytosol)
   Genes: QUC03575.1

8. (3R)-3-Hydroxybutanoyl-[acyl-carrier-protein] hydro-lyase (rxn05330_c0), EC 2.3.1.85, 2.3.1.86, 4.2.1.58
   D-3-Hydroxyhexanoyl-[acp] <=> (2E)-Hexenoyl-[acp] + H2O  (cytosol)
   Genes: QUC03578.1

9. (3R)-3-Hydroxybutanoyl-[acyl-carrier protein]:NADP+ oxidoreductase (rxn05339_c0), EC 1.1.1.100, 2.3.1.85, 2.3.1.86
   NADP + (R)-3-Hydroxybutanoyl-[acyl-carrier protein] <=> NADPH + Acetoacetyl-ACP  (cytosol)
   Genes: QUC03575.1

10. Palmitate:CoA ligase (AMP-forming) (rxn00947_c0), EC 6.2.1.3
   Palmitate + ATP + CoA => Palmitoyl-CoA + PPi + AMP + H+  (cytosol)
   Genes: QUC04510.1

11. (3R)-3-Hydroxytetradecanoyl-[acyl-carrier-protein]:NADP+ oxidoreductase (rxn05342_c0), EC 1.1.1.100, 2.3.1.85, 2.3.1.86
   NADP + HMA <=> NADPH + 3-oxotetradecanoyl-acp  (cytosol)
   Genes: QUC03575.1

12. (3R)-3-Hydroxybutanoyl-[acyl-carrier-protein] hydro-lyase (rxn05331_c0), EC 2.3.1.85, 2.3.1.86, 4.2.1.58
   D-3-Hydroxydodecanoyl-[acp] <=> (2E)-Dodecenoyl-[acp] + H2O  (cytosol)
   Genes: QUC03578.1

13. Acetyl-CoA:carbon-dioxide ligase (ADP-forming) (rxn00533_c0), EC 6.4.1.2
   ATP + Acetyl-CoA + H2CO3 => ADP + Phosphate + H+ + Malonyl-CoA  (cytosol)
   Genes: QUC03580.1

14. Malonyl-CoA:[acyl-carrier-protein] S-malonyltransferase (rxn05465_c0), EC 2.3.1.39, 2.3.1.85, 2.3.1.86
   H+ + Malonyl-CoA + ACP <=> CoA + Malonyl-acyl-carrierprotein-  (cytosol)
   Genes: QUC03574.1

15. butyryl-[acyl-carrier protein]:malonyl-[acyl-carrier-protein] C-acyltransferase (decarboxylating) (rxn05346_c0), EC 2.3.1.179, 2.3.1.180, 2.3.1.41
   Butyryl-ACP + Malonyl-acyl-carrierprotein- => 3-Oxohexanoyl-[acp] + ACP + CO2  (cytosol)
   Genes: QUC03576.1

16. hexanoyl-[acyl-carrier protein]:malonyl-[acyl-carrier-protein] C-acyltransferase (decarboxylating) (rxn05350_c0), EC 2.3.1.179, 2.3.1.180, 2.3.1.41
   Hexanoyl-ACP + H+ + Malonyl-acyl-carrierprotein- => 3-oxooctanoyl-acp + CO2 + ACP  (cytosol)
   Genes: QUC03576.1

17. (3R)-3-Hydroxyoctanoyl-[acyl-carrier-protein]:NADP+ oxidoreductase (rxn05341_c0), EC 1.1.1.100, 2.3.1.85, 2.3.1.86
   NADP + (R)-3-Hydroxyoctanoyl-[acyl-carrier protein] <=> NADPH + H+ + 3-oxooctanoyl-acp  (cytosol)
   Genes: QUC03575.1

18. FabH (rxn08766_c0), EC 2.3.1.180
   Acetyl-CoA + Malonyl-acyl-carrierprotein- => Acetoacetyl-ACP + CoA + CO2  (cytosol)
   Genes: QUC03572.1

19. Decanoyl-[acyl-carrier protein]:malonyl-[acyl-carrier-protein] C-acyltransferase (decarboxylating) (rxn05348_c0), EC 2.3.1.179, 2.3.1.180, 2.3.1.41
   Decanoyl-ACP + Malonyl-acyl-carrierprotein- => 3-oxododecanoyl-acp + CO2 + ACP  (cytosol)
   Genes: QUC03576.1

20. dodecanoyl-[acyl-carrier-protein]:malonyl-[acyl-carrier-protein] C-acyltransferase (decarboxylating) (rxn05345_c0), EC 2.3.1.179, 2.3.1.180, 2.3.1.41
   Dodecanoyl-ACP + Malonyl-acyl-carrierprotein- => 3-oxotetradecanoyl-acp + CO2 + ACP  (cytosol)
   Genes: QUC03576.1

21. Acyl-[acyl-carrier-protein]:malonyl-[acyl-carrier-protein] C-acyltransferase (decarboxylating) (rxn05347_c0), EC 2.3.1.179, 2.3.1.180, 2.3.1.41
   Acetyl-ACP + Malonyl-acyl-carrierprotein- => CO2 + Acetoacetyl-ACP + ACP  (cytosol)
   Genes: QUC03576.1

22. Tetradecanoyl-[acyl-carrier protein]:malonyl-[acyl-carrier-protein] C-acyltransferase (decarboxylating) (rxn05344_c0), EC 2.3.1.179, 2.3.1.180, 2.3.1.41
   Myristoyl-ACP + Malonyl-acyl-carrierprotein- => CO2 + 3-oxohexadecanoyl-acp + ACP  (cytosol)
   Genes: QUC03576.1

23. Octanoyl-[acyl-carrier protein]:malonyl-[acyl-carrier-protein] C-acyltransferase (decarboxylating) (rxn05343_c0), EC 2.3.1.179, 2.3.1.180, 2.3.1.41
   Octanoyl-ACP + Malonyl-acyl-carrierprotein- => CO2 + 3-oxodecanoyl-acp + ACP  (cytosol)
   Genes: QUC03576.1

Genes: QUC03578.1, QUC03576.1, QUC03572.1, QUC03575.1, QUC03574.1, QUC04510.1, QUC03580.1